Retinol metabolism in Lactiplantibacillus plantarum
Subsystem of Lactobacillus plantarum strain P67 (Tjmoutinho/Lactobacillus), a genome-scale metabolic model of Lactiplantibacillus plantarum. It holds 4 reactions and 6 genes.
The model file names no subsystems; reactions are grouped by the subsystem or pathway that their identifiers have in BiGG, VMH, KEGG or MetaCyc, so a group may be only a fragment of its pathway.

1. Palmitoyl-CoA:retinol O-acyltransferase, EC 2.3.1.76
   Palmitoyl-CoA + Retinol ⇌ CoA + Retinol palmitate  (cytosol)
   Genes: 1590_._332_._peg_._1347

2. Acyl-CoA:retinol O-acyltransferase, EC 2.3.1.76
   Retinol + Acyl-CoA ⇌ CoA + H+ + Retinyl ester  (cytosol)
   Genes: 1590_._332_._peg_._1347

3. Retinol:NAD+ oxidoreductase, EC 1.1.1.1, 1.1.1.105
   NAD + Retinol ⇌ NADH + H+ + Retinal  (cytosol)
   Genes: 1590_._332_._peg_._1707 or 1590_._332_._peg_._206 or 1590_._332_._peg_._2346 or 1590_._332_._peg_._2360 or 1590_._332_._peg_._402

4. Palmitoyl-CoA:retinol O-acyltransferase, EC 2.3.1.76
   Palmitoyl-CoA + 11-cis-Retinol ⇌ CoA + 11-cis-Retinyl palmitate  (cytosol)
   Genes: 1590_._332_._peg_._1347

Genes: 1590_._332_._peg_._1347, 1590_._332_._peg_._1707, 1590_._332_._peg_._206, 1590_._332_._peg_._2346, 1590_._332_._peg_._2360, 1590_._332_._peg_._402